One subsystem of The Consensus Genome-Scale Metabolic Model of Yeast (hongzhonglu/digital_cell_course), a genome-scale metabolic model of Saccharomyces cerevisiae S288C: 52 reactions and 1 gene.

reaction | equation | compartment | EC | gene rule | PMID
1-phosphatidyl-1D-myo-inositol (1-16:0, 2-16:1) transport, ER membrane-cell envelope | 1-phosphatidyl-1D-myo-inositol (1-16:0, 2-16:1) [endoplasmic reticulum membrane] <=> 1-phosphatidyl-1D-myo-inositol (1-16:0, 2-16:1) [cell envelope] | several | - | - | -
1-phosphatidyl-1D-myo-inositol (1-16:1, 2-16:1) transport, ER membrane-cell envelope | 1-phosphatidyl-1D-myo-inositol (1-16:1, 2-16:1) [endoplasmic reticulum membrane] <=> 1-phosphatidyl-1D-myo-inositol (1-16:1, 2-16:1) [cell envelope] | several | - | - | -
1-phosphatidyl-1D-myo-inositol (1-18:0, 2-16:1) transport, ER membrane-cell envelope | 1-phosphatidyl-1D-myo-inositol (1-18:0, 2-16:1) [endoplasmic reticulum membrane] <=> 1-phosphatidyl-1D-myo-inositol (1-18:0, 2-16:1) [cell envelope] | several | - | - | -
1-phosphatidyl-1D-myo-inositol (1-18:1, 2-16:1) transport, ER membrane-cell envelope | 1-phosphatidyl-1D-myo-inositol (1-18:1, 2-16:1) [endoplasmic reticulum membrane] <=> 1-phosphatidyl-1D-myo-inositol (1-18:1, 2-16:1) [cell envelope] | several | - | - | -
1-phosphatidyl-1D-myo-inositol (1-16:0, 2-18:1) transport, ER membrane-cell envelope | 1-phosphatidyl-1D-myo-inositol (1-16:0, 2-18:1) [endoplasmic reticulum membrane] <=> 1-phosphatidyl-1D-myo-inositol (1-16:0, 2-18:1) [cell envelope] | several | - | - | -
1-phosphatidyl-1D-myo-inositol (1-16:1, 2-18:1) transport, ER membrane-cell envelope | 1-phosphatidyl-1D-myo-inositol (1-16:1, 2-18:1) [endoplasmic reticulum membrane] <=> 1-phosphatidyl-1D-myo-inositol (1-16:1, 2-18:1) [cell envelope] | several | - | - | -
1-phosphatidyl-1D-myo-inositol (1-18:0, 2-18:1) transport, ER membrane-cell envelope | 1-phosphatidyl-1D-myo-inositol (1-18:0, 2-18:1) [endoplasmic reticulum membrane] <=> 1-phosphatidyl-1D-myo-inositol (1-18:0, 2-18:1) [cell envelope] | several | - | - | -
1-phosphatidyl-1D-myo-inositol (1-18:1, 2-18:1) transport, ER membrane-cell envelope | 1-phosphatidyl-1D-myo-inositol (1-18:1, 2-18:1) [endoplasmic reticulum membrane] <=> 1-phosphatidyl-1D-myo-inositol (1-18:1, 2-18:1) [cell envelope] | several | - | - | -
phosphatidylcholine (1-16:0, 2-16:1) transport, ER membrane-cell envelope | phosphatidylcholine (1-16:0, 2-16:1) [endoplasmic reticulum membrane] <=> phosphatidylcholine (1-16:0, 2-16:1) [cell envelope] | several | - | - | -
phosphatidylcholine (1-16:1, 2-16:1) transport, ER membrane-cell envelope | phosphatidylcholine (1-16:1, 2-16:1) [endoplasmic reticulum membrane] <=> phosphatidylcholine (1-16:1, 2-16:1) [cell envelope] | several | - | - | -
phosphatidylcholine (1-18:0, 2-16:1) transport, ER membrane-cell envelope | phosphatidylcholine (1-18:0, 2-16:1) [endoplasmic reticulum membrane] <=> phosphatidylcholine (1-18:0, 2-16:1) [cell envelope] | several | - | - | -
phosphatidylcholine (1-18:1, 2-16:1) transport, ER membrane-cell envelope | phosphatidylcholine (1-18:1, 2-16:1) [endoplasmic reticulum membrane] <=> phosphatidylcholine (1-18:1, 2-16:1) [cell envelope] | several | - | - | -
phosphatidylcholine (1-16:0, 2-18:1) transport, ER membrane-cell envelope | phosphatidylcholine (1-16:0, 2-18:1) [endoplasmic reticulum membrane] <=> phosphatidylcholine (1-16:0, 2-18:1) [cell envelope] | several | - | - | -
phosphatidylcholine (1-16:1, 2-18:1) transport, ER membrane-cell envelope | phosphatidylcholine (1-16:1, 2-18:1) [endoplasmic reticulum membrane] <=> phosphatidylcholine (1-16:1, 2-18:1) [cell envelope] | several | - | - | -
phosphatidylcholine (1-18:0, 2-18:1) transport, ER membrane-cell envelope | phosphatidylcholine (1-18:0, 2-18:1) [endoplasmic reticulum membrane] <=> phosphatidylcholine (1-18:0, 2-18:1) [cell envelope] | several | - | - | -
phosphatidylcholine (1-18:1, 2-18:1) transport, ER membrane-cell envelope | phosphatidylcholine (1-18:1, 2-18:1) [endoplasmic reticulum membrane] <=> phosphatidylcholine (1-18:1, 2-18:1) [cell envelope] | several | - | - | -
phosphatidylethanolamine (1-16:0, 2-16:1) transport, ER membrane-cell envelope | phosphatidylethanolamine (1-16:0, 2-16:1) [endoplasmic reticulum membrane] <=> phosphatidylethanolamine (1-16:0, 2-16:1) [cell envelope] | several | - | DRS2 | -
phosphatidylethanolamine (1-16:1, 2-16:1) transport, ER membrane-cell envelope | phosphatidylethanolamine (1-16:1, 2-16:1) [endoplasmic reticulum membrane] <=> phosphatidylethanolamine (1-16:1, 2-16:1) [cell envelope] | several | - | DRS2 | -
phosphatidylethanolamine (1-18:0, 2-16:1) transport, ER membrane-cell envelope | phosphatidylethanolamine (1-18:0, 2-16:1) [endoplasmic reticulum membrane] <=> phosphatidylethanolamine (1-18:0, 2-16:1) [cell envelope] | several | - | DRS2 | -
phosphatidylethanolamine (1-18:1, 2-16:1) transport, ER membrane-cell envelope | phosphatidylethanolamine (1-18:1, 2-16:1) [endoplasmic reticulum membrane] <=> phosphatidylethanolamine (1-18:1, 2-16:1) [cell envelope] | several | - | DRS2 | -
phosphatidylethanolamine (1-16:0, 2-18:1) transport, ER membrane-cell envelope | phosphatidylethanolamine (1-16:0, 2-18:1) [endoplasmic reticulum membrane] <=> phosphatidylethanolamine (1-16:0, 2-18:1) [cell envelope] | several | - | DRS2 | -
phosphatidylethanolamine (1-16:1, 2-18:1) transport, ER membrane-cell envelope | phosphatidylethanolamine (1-16:1, 2-18:1) [endoplasmic reticulum membrane] <=> phosphatidylethanolamine (1-16:1, 2-18:1) [cell envelope] | several | - | DRS2 | -
phosphatidylethanolamine (1-18:0, 2-18:1) transport, ER membrane-cell envelope | phosphatidylethanolamine (1-18:0, 2-18:1) [endoplasmic reticulum membrane] <=> phosphatidylethanolamine (1-18:0, 2-18:1) [cell envelope] | several | - | DRS2 | -
phosphatidylethanolamine (1-18:1, 2-18:1) transport, ER membrane-cell envelope | phosphatidylethanolamine (1-18:1, 2-18:1) [endoplasmic reticulum membrane] <=> phosphatidylethanolamine (1-18:1, 2-18:1) [cell envelope] | several | - | DRS2 | -
lignoceric acid transport, cell envelope-ER membrane | lignoceric acid [cell envelope] <=> lignoceric acid [endoplasmic reticulum membrane] | several | - | - | -
cerotic acid transport, cell envelope-ER membrane | cerotic acid [cell envelope] <=> cerotic acid [endoplasmic reticulum membrane] | several | - | - | -
phosphatidate (1-16:0, 2-16:1) transport, cell envelope-ER membrane | phosphatidate (1-16:0, 2-16:1) [cell envelope] <=> phosphatidate (1-16:0, 2-16:1) [endoplasmic reticulum membrane] | several | - | - | -
phosphatidate (1-16:1, 2-16:1) transport, cell envelope-ER membrane | phosphatidate (1-16:1, 2-16:1) [cell envelope] <=> phosphatidate (1-16:1, 2-16:1) [endoplasmic reticulum membrane] | several | - | - | -
phosphatidate (1-18:0, 2-16:1) transport, cell envelope-ER membrane | phosphatidate (1-18:0, 2-16:1) [cell envelope] <=> phosphatidate (1-18:0, 2-16:1) [endoplasmic reticulum membrane] | several | - | - | -
phosphatidate (1-18:1, 2-16:1) transport, cell envelope-ER membrane | phosphatidate (1-18:1, 2-16:1) [cell envelope] <=> phosphatidate (1-18:1, 2-16:1) [endoplasmic reticulum membrane] | several | - | - | -
phosphatidate (1-16:0, 2-18:1) transport, cell envelope-ER membrane | phosphatidate (1-16:0, 2-18:1) [cell envelope] <=> phosphatidate (1-16:0, 2-18:1) [endoplasmic reticulum membrane] | several | - | - | -
phosphatidate (1-16:1, 2-18:1) transport, cell envelope-ER membrane | phosphatidate (1-16:1, 2-18:1) [cell envelope] <=> phosphatidate (1-16:1, 2-18:1) [endoplasmic reticulum membrane] | several | - | - | -
phosphatidate (1-18:0, 2-18:1) transport, cell envelope-ER membrane | phosphatidate (1-18:0, 2-18:1) [cell envelope] <=> phosphatidate (1-18:0, 2-18:1) [endoplasmic reticulum membrane] | several | - | - | -
phosphatidate (1-18:1, 2-18:1) transport, cell envelope-ER membrane | phosphatidate (1-18:1, 2-18:1) [cell envelope] <=> phosphatidate (1-18:1, 2-18:1) [endoplasmic reticulum membrane] | several | - | - | -
1-phosphatidyl-1D-myo-inositol 4-phosphate (1-16:0, 2-16:1) transport, cell envelope-ER membrane | 1-phosphatidyl-1D-myo-inositol 4-phosphate (1-16:0, 2-16:1) [cell envelope] <=> 1-phosphatidyl-1D-myo-inositol 4-phosphate (1-16:0, 2-16:1) [endoplasmic reticulum membrane] | several | - | - | -
1-phosphatidyl-1D-myo-inositol 4-phosphate (1-16:1, 2-16:1) transport, cell envelope-ER membrane | 1-phosphatidyl-1D-myo-inositol 4-phosphate (1-16:1, 2-16:1) [cell envelope] <=> 1-phosphatidyl-1D-myo-inositol 4-phosphate (1-16:1, 2-16:1) [endoplasmic reticulum membrane] | several | - | - | -
1-phosphatidyl-1D-myo-inositol 4-phosphate (1-18:0, 2-16:1) transport, cell envelope-ER membrane | 1-phosphatidyl-1D-myo-inositol 4-phosphate (1-18:0, 2-16:1) [cell envelope] <=> 1-phosphatidyl-1D-myo-inositol 4-phosphate (1-18:0, 2-16:1) [endoplasmic reticulum membrane] | several | - | - | -
1-phosphatidyl-1D-myo-inositol 4-phosphate (1-18:1, 2-16:1) transport, cell envelope-ER membrane | 1-phosphatidyl-1D-myo-inositol 4-phosphate (1-18:1, 2-16:1) [cell envelope] <=> 1-phosphatidyl-1D-myo-inositol 4-phosphate (1-18:1, 2-16:1) [endoplasmic reticulum membrane] | several | - | - | -
1-phosphatidyl-1D-myo-inositol 4-phosphate (1-16:0, 2-18:1) transport, cell envelope-ER membrane | 1-phosphatidyl-1D-myo-inositol 4-phosphate (1-16:0, 2-18:1) [cell envelope] <=> 1-phosphatidyl-1D-myo-inositol 4-phosphate (1-16:0, 2-18:1) [endoplasmic reticulum membrane] | several | - | - | -
1-phosphatidyl-1D-myo-inositol 4-phosphate (1-16:1, 2-18:1) transport, cell envelope-ER membrane | 1-phosphatidyl-1D-myo-inositol 4-phosphate (1-16:1, 2-18:1) [cell envelope] <=> 1-phosphatidyl-1D-myo-inositol 4-phosphate (1-16:1, 2-18:1) [endoplasmic reticulum membrane] | several | - | - | -
1-phosphatidyl-1D-myo-inositol 4-phosphate (1-18:0, 2-18:1) transport, cell envelope-ER membrane | 1-phosphatidyl-1D-myo-inositol 4-phosphate (1-18:0, 2-18:1) [cell envelope] <=> 1-phosphatidyl-1D-myo-inositol 4-phosphate (1-18:0, 2-18:1) [endoplasmic reticulum membrane] | several | - | - | -
1-phosphatidyl-1D-myo-inositol 4-phosphate (1-18:1, 2-18:1) transport, cell envelope-ER membrane | 1-phosphatidyl-1D-myo-inositol 4-phosphate (1-18:1, 2-18:1) [cell envelope] <=> 1-phosphatidyl-1D-myo-inositol 4-phosphate (1-18:1, 2-18:1) [endoplasmic reticulum membrane] | several | - | - | -
1-phosphatidyl-1D-myo-inositol 4,5-bisphosphate (1-16:0, 2-16:1) transport, cell envelope-ER membrane | 1-phosphatidyl-1D-myo-inositol 4,5-bisphosphate (1-16:0, 2-16:1) [cell envelope] <=> 1-phosphatidyl-1D-myo-inositol 4,5-bisphosphate (1-16:0, 2-16:1) [endoplasmic reticulum membrane] | several | - | - | -
1-phosphatidyl-1D-myo-inositol 4,5-bisphosphate (1-16:1, 2-16:1) transport, cell envelope-ER membrane | 1-phosphatidyl-1D-myo-inositol 4,5-bisphosphate (1-16:1, 2-16:1) [cell envelope] <=> 1-phosphatidyl-1D-myo-inositol 4,5-bisphosphate (1-16:1, 2-16:1) [endoplasmic reticulum membrane] | several | - | - | -
1-phosphatidyl-1D-myo-inositol 4,5-bisphosphate (1-18:0, 2-16:1) transport, cell envelope-ER membrane | 1-phosphatidyl-1D-myo-inositol 4,5-bisphosphate (1-18:0, 2-16:1) [cell envelope] <=> 1-phosphatidyl-1D-myo-inositol 4,5-bisphosphate (1-18:0, 2-16:1) [endoplasmic reticulum membrane] | several | - | - | -
1-phosphatidyl-1D-myo-inositol 4,5-bisphosphate (1-18:1, 2-16:1) transport, cell envelope-ER membrane | 1-phosphatidyl-1D-myo-inositol 4,5-bisphosphate (1-18:1, 2-16:1) [cell envelope] <=> 1-phosphatidyl-1D-myo-inositol 4,5-bisphosphate (1-18:1, 2-16:1) [endoplasmic reticulum membrane] | several | - | - | -
1-phosphatidyl-1D-myo-inositol 4,5-bisphosphate (1-16:0, 2-18:1) transport, cell envelope-ER membrane | 1-phosphatidyl-1D-myo-inositol 4,5-bisphosphate (1-16:0, 2-18:1) [cell envelope] <=> 1-phosphatidyl-1D-myo-inositol 4,5-bisphosphate (1-16:0, 2-18:1) [endoplasmic reticulum membrane] | several | - | - | -
1-phosphatidyl-1D-myo-inositol 4,5-bisphosphate (1-16:1, 2-18:1) transport, cell envelope-ER membrane | 1-phosphatidyl-1D-myo-inositol 4,5-bisphosphate (1-16:1, 2-18:1) [cell envelope] <=> 1-phosphatidyl-1D-myo-inositol 4,5-bisphosphate (1-16:1, 2-18:1) [endoplasmic reticulum membrane] | several | - | - | -
1-phosphatidyl-1D-myo-inositol 4,5-bisphosphate (1-18:0, 2-18:1) transport, cell envelope-ER membrane | 1-phosphatidyl-1D-myo-inositol 4,5-bisphosphate (1-18:0, 2-18:1) [cell envelope] <=> 1-phosphatidyl-1D-myo-inositol 4,5-bisphosphate (1-18:0, 2-18:1) [endoplasmic reticulum membrane] | several | - | - | -
1-phosphatidyl-1D-myo-inositol 4,5-bisphosphate (1-18:1, 2-18:1) transport, cell envelope-ER membrane | 1-phosphatidyl-1D-myo-inositol 4,5-bisphosphate (1-18:1, 2-18:1) [cell envelope] <=> 1-phosphatidyl-1D-myo-inositol 4,5-bisphosphate (1-18:1, 2-18:1) [endoplasmic reticulum membrane] | several | - | - | -
zymosteryl palmitoleate transport, ER membrane-cell envelope | zymosteryl palmitoleate [endoplasmic reticulum membrane] <=> zymosteryl palmitoleate [cell envelope] | several | - | - | -
zymosteryl oleate transport, ER membrane-cell envelope | zymosteryl oleate [endoplasmic reticulum membrane] <=> zymosteryl oleate [cell envelope] | several | - | - | -

Subsystem: Transport [ce, erm]